4-hydroxybenzoate biosynthesis III (plants) in Nostoc punctiforme
Subsystem of Nostoc-punctiforme (paromita98/RECONSTRUCTION-OF-GENOME-SCALE-METABOLIC-MODEL), a genome-scale metabolic model of Nostoc punctiforme. It holds 44 reactions and 2 genes.

1. Succinyl-CoA:acetyl-CoA C-acyltransferase, EC 2.3.1.16
   CoA + 3-Oxoadipyl-CoA → Acetyl-CoA + Succinyl-CoA  (cytosol)

2. acetyl-CoA:propanoyl-CoA 2-C-acetyltransferase, EC 2.3.1.16
   Acetyl-CoA + Propionyl-CoA ⇌ CoA + 2-Methylacetoacetyl-CoA  (cytosol)

3. butanoyl-CoA:acetyl-CoA C-butanoyltransferase, EC 2.3.1.16
   Acetyl-CoA + Butyryl-CoA ⇌ CoA + 3-Oxohexanoyl-CoA  (cytosol)

4. (S)-Hydroxyhexanoyl-CoA:NAD+ oxidoreductase, EC 1.1.1.35
   NAD + (S)-Hydroxyhexanoyl-CoA ⇌ H+ + NADH + 3-Oxohexanoyl-CoA  (cytosol)
   Genes: NC_010628_1_4313348_4312551

5. Octanoyl-CoA:acetyl-CoA C-acyltransferase, EC 2.3.1.16
   Acetyl-CoA + Octanoyl-CoA ⇌ CoA + 3-Oxodecanoyl-CoA  (cytosol)

6. (S)-Hydroxydecanoyl-CoA:NAD+ oxidoreductase, EC 1.1.1.35
   NAD + (S)-Hydroxydecanoyl-CoA ⇌ H+ + NADH + 3-Oxodecanoyl-CoA  (cytosol)
   Genes: NC_010628_1_4313348_4312551

7. myristoyl-CoA:acetylCoA C-myristoyltransferase, EC 2.3.1.16
   Acetyl-CoA + Myristoyl-CoA ⇌ CoA + 3-Oxopalmitoyl-CoA  (cytosol)

8. (S)-3-Hydroxyhexadecanoyl-CoA:NAD+ oxidoreductase, EC 1.1.1.35
   NAD + (S)-3-Hydroxyhexadecanoyl-CoA ⇌ H+ + NADH + 3-Oxopalmitoyl-CoA  (cytosol)
   Genes: NC_010628_1_4313348_4312551

9. Decanoyl-CoA:acetyl-CoA C-acyltransferase, EC 2.3.1.16
   Acetyl-CoA + Decanoyl-CoA ⇌ CoA + 3-Oxododecanoyl-CoA  (cytosol)

10. (S)-3-Hydroxydodecanoyl-CoA:NAD+ oxidoreductase, EC 1.1.1.35
   NAD + (S)-3-Hydroxydodecanoyl-CoA ⇌ H+ + NADH + 3-Oxododecanoyl-CoA  (cytosol)
   Genes: NC_010628_1_4313348_4312551

11. Hexanoyl-CoA:acetyl-CoA C-acyltransferase, EC 2.3.1.16
   Acetyl-CoA + Hexanoyl-CoA ⇌ CoA + 3-Oxooctanoyl-CoA  (cytosol)

12. (S)-Hydroxyoctanoyl-CoA:NAD+ oxidoreductase, EC 1.1.1.35
   NAD + (S)-Hydroxyoctanoyl-CoA ⇌ H+ + NADH + 3-Oxooctanoyl-CoA  (cytosol)
   Genes: NC_010628_1_4313348_4312551

13. rxn03796, EC 2.3.1.16
   CoA + Benzoyl acetyl-CoA ⇌ H+ + Acetyl-CoA + Benzoyl-CoA  (cytosol)

14. Acyl-CoA:acetyl-CoA C-acyltransferase, EC 2.3.1.16
   Acetyl-CoA + Acyl-CoA ⇌ CoA + 3-Oxoacyl-CoA  (cytosol)

15. (3S)-3-Hydroxyacyl-CoA:NAD+ oxidoreductase, EC 1.1.1.35
   NAD + (S)-3-Hydroxyacyl-CoA ⇌ H+ + NADH + 3-Oxoacyl-CoA  (cytosol)
   Genes: NC_010628_1_4313348_4312551

16. Lauroyl-CoA:acetyl-CoA C-acyltransferase, EC 2.3.1.16
   Acetyl-CoA + Lauroyl-CoA ⇌ CoA + 3-Oxotetradecanoyl-CoA  (cytosol)

17. (S)-3-Hydroxytetradecanoyl-CoA:NAD+ oxidoreductase, EC 1.1.1.35
   H+ + NADH + 3-Oxotetradecanoyl-CoA → NAD + (S)-3-Hydroxytetradecanoyl-CoA  (cytosol)
   Genes: NC_010628_1_4313348_4312551

18. rxn07681, EC 2.3.1.16
   Acetyl-CoA + OPC6-CoA ⇌ CoA + 3-Oxo-OPC8-CoA  (cytosol)

19. rxn07680, EC 1.1.1.35
   NAD + 3-Hydroxy-OPC8-CoA ⇌ H+ + NADH + 3-Oxo-OPC8-CoA  (cytosol)
   Genes: NC_010628_1_4313348_4312551

20. rxn07685, EC 2.3.1.16
   Acetyl-CoA + OPC4-CoA ⇌ CoA + 3-Oxo-OPC6-CoA  (cytosol)

21. rxn07684, EC 1.1.1.35
   NAD + 3-Hydroxy-OPC6-CoA ⇌ H+ + NADH + 3-Oxo-OPC6-CoA  (cytosol)
   Genes: NC_010628_1_4313348_4312551

22. rxn07689, EC 2.3.1.16
   Acetyl-CoA + (+)-7-Isojasmonic acid CoA ⇌ CoA + 3-Oxo-OPC4-CoA  (cytosol)

23. rxn07688, EC 1.1.1.35
   NAD + 3-Hydroxy-OPC4-CoA ⇌ H+ + NADH + 3-Oxo-OPC4-CoA  (cytosol)
   Genes: NC_010628_1_4313348_4312551

24. rxn07727, EC 2.3.1.16
   Acetyl-CoA + (4Z,7Z,10Z,13Z,16Z,19Z)-Docosahexaenoyl-CoA ⇌ CoA + (6Z,9Z,12Z,15Z,18Z,21Z)-3-Oxotetracosahexa-6,9,12,15,18,21-enoyl-CoA  (cytosol)

25. rxn07743, EC 2.3.1.16
   Acetyl-CoA + (4Z,7Z,10Z,13Z,16Z)-Docosapentaenoyl-CoA ⇌ CoA + (6Z,9Z,12Z,15Z,18Z)-3-Oxotetracosapenta-6,9,12,15,18-enoyl-CoA  (cytosol)

26. 7-methyl-3-oxo-6-octenoyl-CoA:acetyl-CoA C-acyltransferase, EC 2.3.1.16
   CoA + 7-Methyl-3-oxo-6-octenoyl-CoA ⇌ Acetyl-CoA + 5-Methylhex-4-enoyl-CoA  (cytosol)

27. 3-methylcrotonyl-CoA:acetyl-CoA C-acyltransferase, EC 2.3.1.16
   CoA + 5-Methyl-3-oxo-4-hexenoyl-CoA ⇌ H+ + Acetyl-CoA + Dimethylacryloyl-CoA  (cytosol)

28. 4-Coumarate:CoA ligase (AMP-forming), EC 6.2.1.12
   ATP + CoA + 4-Coumarate → PPi + H+ + AMP + 4-Coumaroyl-CoA  (cytosol)

29. Caffeate:CoA ligase (AMP-forming), EC 6.2.1.12
   ATP + CoA + Caffeate → PPi + H+ + AMP + Caffeoyl-CoA  (cytosol)

30. (S)-3-Hydroxybutanoyl-CoA:NAD+ oxidoreductase, EC 1.1.1.35
   NAD + (S)-3-Hydroxybutyryl-CoA ⇌ H+ + NADH + Acetoacetyl-CoA  (cytosol)
   Genes: NC_010628_1_4313348_4312551

31. Ferulate:CoA ligase (AMP-forming), EC 6.2.1.34
   ATP + CoA + Ferulate → PPi + H+ + AMP + Feruloyl-CoA  (cytosol)
   Genes: NC_010628_1_2510870_2509419

32. Sinapate:CoA ligase (AMP-forming), EC 6.2.1.12
   ATP + CoA + Sinapate → PPi + H+ + AMP + Sinapoyl-CoA  (cytosol)

33. trans-Cinnamate:CoA ligase (AMP-forming), EC 6.2.1.12
   ATP + CoA + (E)-Cinnamate → PPi + H+ + AMP + Cinnamoyl-CoA  (cytosol)

34. 3alpha,7alpha,24-trihydroxy-5beta-cholestanoyl-CoA:NAD+ oxidoreductase, EC 1.1.1.35
   NAD + 3alpha,7alpha,24-Trihydroxy-5beta-cholestanoyl-CoA ⇌ H+ + NADH + 3alpha,7alpha-Dihydroxy-5beta-24-oxocholestanoyl-CoA  (cytosol)
   Genes: NC_010628_1_4313348_4312551

35. acetyl-CoA C-acyltransferase, putative / 3-ketoacyl-CoA thiolase, putative, EC 2.3.1.16
   CoA + 3alpha,7alpha-Dihydroxy-5beta-24-oxocholestanoyl-CoA → Propionyl-CoA + Chenodeoxyglycocholoyl-CoA  (cytosol)

36. 3alpha,7alpha,12alpha,24-tetrahydroxy-5beta-cholestanoyl-CoA:NAD+ oxidoreductase, EC 1.1.1.35
   NAD + 3alpha,7alpha,12alpha,24-Tetrahydroxy-5beta-cholestanoyl-CoA ⇌ H+ + NADH + 3alpha,7alpha,12alpha-Trihydroxy-5beta-24-oxocholestanoyl-CoA  (cytosol)
   Genes: NC_010628_1_4313348_4312551

37. 3alpha,7alpha,12alpha,24-tetrahydroxy-5beta-cholestanoyl-CoA:NAD+ oxidoreductase, EC 1.1.1.35
   NAD + (24R,25R)-3alpha,7alpha,12alpha,24-Tetrahydroxy-5beta-cholestan-26- oyl-CoA ⇌ H+ + NADH + 3alpha,7alpha,12alpha-Trihydroxy-5beta-24-oxocholestanoyl-CoA  (cytosol)
   Genes: NC_010628_1_4313348_4312551

38. (3S)-3-Hydroxyacyl-CoA:NAD+ oxidoreductase, EC 1.1.1.35
   NAD + (Hydroxymethylphenyl)succinyl-CoA ⇌ H+ + NADH + Benzoylsuccinyl-CoA  (cytosol)
   Genes: NC_010628_1_4313348_4312551

39. 4-coumarate:CoA ligase (AMP-forming), EC 6.2.1.12
   ATP + CoA + 5-Hydroxyferulate → PPi + AMP + 5-Hydroxyferuloyl-CoA  (cytosol)

40. (S)-3-hydroxyacyl-CoA:NAD+ oxidoreductase, EC 1.1.1.35
   H+ + NADH + 3-Oxoadipyl-CoA → NAD + (3S)-3-Hydroxyadipyl-CoA  (cytosol)
   Genes: NC_010628_1_4313348_4312551

41. 3-hydroxy-5-methylhex-4-enoyl-CoA:NAD+ oxidoreductase, EC 1.1.1.35
   NAD + 3-Hydroxy-5-methylhex-4-enoyl-CoA ⇌ H+ + NADH + 5-Methyl-3-oxo-4-hexenoyl-CoA  (cytosol)
   Genes: NC_010628_1_4313348_4312551

42. 3-hydroxyacyl-CoA dehydrogenase (3-oxooctadecanoyl-CoA), EC 1.1.1.35
   NAD + (S)-3-Hydroxyoctadecanoyl-CoA → H+ + NADH + 3-Oxostearoyl-CoA  (cytosol)
   Genes: NC_010628_1_4313348_4312551

43. 3-ketoacyl-CoA thiolase, EC 2.3.1.16
   CoA + 3-Oxostearoyl-CoA → H+ + Acetyl-CoA + Palmitoyl-CoA  (cytosol)

44. 3-Hydroxy-2-methylpropanoate:NAD+ oxidoreductase, EC 1.1.1.35
   NAD + (2R)-3-hydroxy-2-methylpropanoate ⇌ H+ + NADH + (2S)-2-methyl-3-oxopropanoate  (cytosol)
   Genes: NC_010628_1_4313348_4312551

Genes: NC_010628_1_4313348_4312551, NC_010628_1_2510870_2509419